One subsystem of SRR9220488.asm1 (Gibbons-Lab/2021_microbiome_course_data), a genome-scale metabolic model of an organism or community that the file does not name: 6 reactions and 10 genes.
The model file names no subsystems; reactions are grouped by the subsystem or pathway that their identifiers have in BiGG, VMH, KEGG or MetaCyc, so a group may be only a fragment of its pathway.

- Formaldehyde + H2O + NAD+ → Formate + 2 H+ + NADH in the cytosol. Aldehyde dehydrogenase  formaldehyde  NAD (EC 1.2.1.46), encoded by k141_241_42 or k141_644_18 or (k141_554_125 and k141_678_5).
- 2 H+ [cytosol] + Menaquinol 8 [cytosol] + 0.5 O2 [cytosol] → H2O [cytosol] + 2 H+ [extracellular space] + Menaquinone 8 [cytosol]. CYTBD2, encoded by k141_393_44 and k141_730_39 and k141_78_57.
- Formyl-CoA(4-) + H2O → CoA + Formate + H+ in the cytosol. Formyl coa hydrolase (EC 3.1.2.10), encoded by k141_573_65.
- Ethanolamine + Reduced FMN + O2 → Acetaldehyde + FMN C17H19N4O9P + Nitrite + 6 H+ in the cytosol. Nitronate Monooxygenase, encoded by k141_257_11.
- Carboxymycobactin T (R=8 carbon, final carbon is carboxyl group) [cytosol] + Iron (Fe3+) [extracellular space] → Iron(III) chelated carboxymycobactin T (R=8 carbon, final carbon is carboxyl group) [cytosol]. CMCBTFL, encoded by k141_663_17.
- Iron(III) chelated carboxymycobactin T (R=8 carbon, final carbon is carboxyl group) → Carboxymycobactin T (R=8 carbon, final carbon is carboxyl group) + Iron (Fe3+) + H+ in the cytosol. CMCBTFU, encoded by k141_663_17.

Subsystem: Redox Metabolism